Vibrionaceae_NWS_MAG_00017_testmultiplegenomes (TheMEMOLab/SalmonMicrobialGenomeAtlas_SMGA): Tyrosine metabolism
Organism: an organism or community that the file does not name
5 reactions and 7 genes.

1. Arogenate dehydrogenase (NAD+)
   L-Arogenate + NAD+ <=> CO2 + NADH + L-tyrosine  (cytosol)
   Genes: Vibrionaceae_NWS_MAG_00017__testmultiplegenomes.RAST.CDS.522

2. 2-iminoacetate synthase
   S-Adenosyl-L-methionine + NADPH + L-tyrosine <=> 5-Deoxyadenosine + H+ + Iminoglycine + L-methionine + NADP+ + p-Cresol  (cytosol)
   Genes: Vibrionaceae_NWS_MAG_00017__testmultiplegenomes.RAST.CDS.1067

3. Tyrosine Transaminase, EC 2.6.1.1, 2.6.1.5, 2.6.1.57
   2-Oxoglutarate + L-tyrosine <=> 3-(4-hydroxyphenyl)pyruvate + L-glutamate  (cytosol)
   Genes: (Vibrionaceae_NWS_MAG_00017__testmultiplegenomes.RAST.CDS.2872 or Vibrionaceae_NWS_MAG_00017__testmultiplegenomes.RAST.CDS.2784) or Vibrionaceae_NWS_MAG_00017__testmultiplegenomes.RAST.CDS.2670

4. prephenate dehydrogenase, EC 1.3.1.12
   NAD+ + Prephenate => 3-(4-hydroxyphenyl)pyruvate + CO2 + NADH  (cytosol)
   Genes: Vibrionaceae_NWS_MAG_00017__testmultiplegenomes.RAST.CDS.522 or (Vibrionaceae_NWS_MAG_00017__testmultiplegenomes.RAST.CDS.937 or Vibrionaceae_NWS_MAG_00017__testmultiplegenomes.RAST.CDS.607)

5. PrephenateNADP+ oxidoreductase(decarboxylating), EC 1.3.1.13
   NADP+ + Prephenate => 3-(4-hydroxyphenyl)pyruvate + CO2 + NADPH  (cytosol)
   Genes: Vibrionaceae_NWS_MAG_00017__testmultiplegenomes.RAST.CDS.522